Sty_STM_v1.0 (opencobra/cobratoolbox): genome-scale metabolic model of Salmonella enterica subsp. enterica serovar Typhimurium str. LT2
File Sty_STM_v1.0.mat in the GitHub repository opencobra/cobratoolbox.

The model has 2546 reactions, 1802 metabolites and 1270 genes. Metabolites by compartment: cytosol 977, periplasm 484, extracellular space 341.

Subsystems (reactions, genes):
- Exchange: 486, 85
- Transport Inner Membrane: 299, 198
- Transport Outer Membrane Porin: 267, 4
- Glycerophospholipid Metabolism: 226, 23
- Cofactor and Prosthetic Group Biosynthesis: 177, 153
- Cell Envelope Biosynthesis: 137, 59
- Alternate Carbon Metabolism: 136, 121
- Nucleotide Salvage Pathway: 124, 58
- Inorganic Ion Transport and Metabolism: 91, 71
- Lipopolysaccharide Biosynthesis Recycling: 84, 47
- Oxidative Phosphorylation: 54, 106
- Arginine and Proline Metabolism: 44, 39
- Membrane Lipid Metabolism: 41, 14
- Transport Outer Membrane: 40, 17
- Murein Recycling: 38, 28
- Purine and Pyrimidine Biosynthesis: 25, 23
- GlycolysisGluconeogenesis: 22, 31
- Tyrosine Tryptophan and Phenylalanine Metabolism: 21, 25
- tRNA Charging: 20, 21
- Unassigned: 19, 28
- Threonine and Lysine Metabolism: 18, 19
- Valine Leucine and Isoleucine Metabolism: 15, 18
- Murein Biosynthesis: 15, 9
- Glycine and Serine Metabolism: 13, 15
- Cysteine Metabolism: 12, 22
- Methionine Metabolism: 12, 15
- Histidine Metabolism: 12, 11
- Citric Acid Cycle: 11, 26
- Pyruvate Metabolism: 10, 34
- Alanine and Aspartate Metabolism: 10, 12
- Pentose Phosphate Pathway: 10, 16
- Nitrogen Metabolism: 9, 15
- 4 hydroxyphenylacetate catabolism: 9, 8
- Methylglyoxal Metabolism: 8, 8
- Anaplerotic Reactions: 8, 9
- Folate Metabolism: 6, 7
- Glyoxylate Metabolism: 4, 7
- 1 2 Propanediol Catabolism: 4, 7
- Glutamate Metabolism: 3, 3
- Glutamate metabolism: 2, 3
- tRNA charging: 2, 2
- aminophosphonate metabolism: 2, 2

Biomass reaction E coli biomass objective function iAF1260   core  with 5981 GAM estimate: 0.5137 L-Alanine [cytosol] + 0.1537 L-Methionine [cytosol] + 59.984 ATP [cytosol] + 0.000576 Coenzyme-A [cytosol] + 0.000223 2-Octaprenyl-6-hydroxyphenol [cytosol] + 0.2151 GTP [cytosol] + 0.2411 L-Asparagine [cytosol] + 0.2158 L-Serine [cytosol] + 0.007895 magnesium [cytosol] + 0.011843 Ammonium [cytosol] + 0.04148 phosphatidylethanolamine-dihexadecanoyl-n-C160 [periplasm] + 0.02233 phosphatidylethanolamine-dihexadecanoyl-n-C160 [cytosol] + 0.000223 Protoheme [cytosol] + 0.2905 L-Isoleucine [cytosol] + 0.2632 L-Glutamate [cytosol] + 0.2958 L-Arginine [cytosol] + 0.000223 S-Adenosyl-L-methionine [cytosol] + 0.000223 5-10-Methylenetetrahydrofolate [cytosol] + 0.007106 Fe3 [cytosol] + 0.004737 Chloride [cytosol] + 0.09474 L-Histidine [cytosol] + 0.3432 L-Lysine [cytosol] + 0.003158 Molybdate-MoO4 [cytosol] + 0.001831 Nicotinamide-adenine-dinucleotide [cytosol] + 0.4232 L-Valine [cytosol] + 0.003158 Zinc [cytosol] + 0.09158 L-Cysteine [cytosol] + 0.2537 L-Threonine [cytosol] + 0.2632 L-Glutamine [cytosol] + 0.1776 potassium [cytosol] + 0.02617 dTTP [cytosol] + 0.003158 Cu2 [cytosol] + 0.000447 Nicotinamide-adenine-dinucleotide-phosphate [cytosol] + 0.000223 Thiamine-diphosphate [cytosol] + 0.2211 L-Proline [cytosol] + 0.003158 Co2 [cytosol] + 0.04889 phosphatidylethanolamine-dihexadec-9enoyl-n-C161 [periplasm] + 0.02632 phosphatidylethanolamine-dihexadec-9enoyl-n-C161 [cytosol] + 0.1335 CTP [cytosol] + 0.004737 Calcium [cytosol] + 0.1759 L-Phenylalanine [cytosol] + 0.1379 L-Tyrosine [cytosol] + 0.05684 L-Tryptophan [cytosol] + 0.000223 Flavin-adenine-dinucleotide-oxidized [cytosol] + 0.003158 Mn2 [cytosol] + 0.003948 Sulfate [cytosol] + 0.1441 UTP [cytosol] + 54.462 H2O [cytosol] + 0.000223 10-Formyltetrahydrofolate [cytosol] + 0.000223 Riboflavin [cytosol] + 0.01945 KDO-2-lipid-IV-A [extracellular space] + 0.000223 5-6-7-8-Tetrahydrofolate [cytosol] + 0.007106 Fe2 [cytosol] + 5.5e-05 Undecaprenyl-diphosphate [cytosol] + 0.4505 L-Leucine [cytosol] + 0.000223 Siroheme [cytosol] + 0.6126 Glycine [cytosol] + 0.01389 two-disacharide-linked-murein-units-pentapeptide-crosslinked-tetrapeptide-A2pm-D-ala-middle-of-chain [periplasm] + 0.02702 dGTP [cytosol] + 0.2411 L-Aspartate [cytosol] + 0.000223 Pyridoxal-5-phosphate [cytosol] + 0.02617 dATP [cytosol] + 0.02702 dCTP [cytosol] => 0.7739 Diphosphate [cytosol] + 59.81 H [cytosol] + 59.81 ADP [cytosol] + 59.806 Phosphate [cytosol]

Biomass reaction biomass equation from http://www.biomedcentral.com/1752-0509/3/38: 0.748399 L-Alanine [cytosol] + 0.104726 L-Methionine [cytosol] + 59.9643 ATP [cytosol] + 6e-06 Coenzyme-A [cytosol] + 0.186332 GTP [cytosol] + 0.272689 L-Asparagine [cytosol] + 4e-06 ps2 ST p [periplasm] + 0.317225 L-Serine [cytosol] + 0.007 Spermidine [cytosol] + 0.087361 L-Isoleucine [cytosol] + 0.05 5-Methyltetrahydrofolate [cytosol] + 0.035 Putrescine [cytosol] + 0.256058 L-Glutamate [cytosol] + 0.130805 L-Arginine [cytosol] + 0.000188 12dgr2 ST p [periplasm] + 4e-06 pa2 ST p [periplasm] + 0.067143 L-Histidine [cytosol] + 0.311404 L-Lysine [cytosol] + 0.00215 Nicotinamide-adenine-dinucleotide [cytosol] + 0.284577 L-Valine [cytosol] + 5e-05 Acetyl-CoA [cytosol] + 0.017197 L-Cysteine [cytosol] + 0.349831 L-Threonine [cytosol] + 0.200228 L-Glutamine [cytosol] + 0.003 UDPglucose [cytosol] + 0.0004 Nicotinamide-adenine-dinucleotide-phosphate-reduced [cytosol] + 0.000937 colipaOA(e) [extracellular space] + 0.026137 dTTP [cytosol] + 0.00042 pg2 ST p [periplasm] + 0.00013 Nicotinamide-adenine-dinucleotide-phosphate [cytosol] + 5e-05 Nicotinamide-adenine-dinucleotide-reduced [cytosol] + 0.256971 L-Proline [cytosol] + 0.166895 CTP [cytosol] + 0.001531 pe2 ST p [periplasm] + 0.13874 L-Phenylalanine [cytosol] + 0.040246 L-Tyrosine [cytosol] + 0.087887 L-Tryptophan [cytosol] + 0.001 AMP [cytosol] + 0.049404 peptido ST p [periplasm] + 1e-05 Flavin-adenine-dinucleotide-oxidized [cytosol] + 0.154549 UTP [cytosol] + 1.4e-05 clpn2 ST p [periplasm] + 53.3039 H2O [cytosol] + 0.027476 Glycogen [cytosol] + 3e-06 Succinyl-CoA [cytosol] + 0.206491 L-Leucine [cytosol] + 1.49896 Glycine [cytosol] + 0.028567 dGTP [cytosol] + 0.374015 L-Aspartate [cytosol] + 0.026137 dATP [cytosol] + 0.028567 dCTP [cytosol] => 0.771532 Diphosphate [cytosol] + 58.2669 H [cytosol] + 59.81 ADP [cytosol] + 59.81 Phosphate [cytosol]